One subsystem of Mycoplasma pulmonis UAB CTIP (ModelSEED/ProjectNotebooks), a genome-scale metabolic model of Mycoplasmopsis pulmonis UAB CTIP: 3 reactions and 2 genes.
The model file names no subsystems; reactions are grouped by the subsystem or pathway that their identifiers have in BiGG, VMH, KEGG or MetaCyc, so a group may be only a fragment of its pathway.

1. rxn05116
   2-Amino-3-oxo-4-phosphonooxybutyrate + H+ → CO2 + 3-Amino-2-oxopropyl phosphate  (cytosol)
   Genes: none (spontaneous)

2. rxn05144
   D-Ribulose5-phosphate + L-Glutamine + Glyceraldehyde3-phosphate → L-Glutamate + 3 H2O + 2 H+ + Pyridoxal phosphate + Phosphate  (cytosol)
   Genes: GAP

3. D-erythrose 4-phosphate:NAD+ oxidoreductase, EC 1.2.1.72
   D-Erythrose4-phosphate + H2O + NAD ⇌ NADH + 2 H+ + 4-Phosphoerythronate  (cytosol)
   Genes: peg_46

Subsystem: Vitamin B6 metabolism